Lysine degradation - Lactobacillus helveticus DPC 4571
KEGG pathway lhe00310
Organism: Lactobacillus helveticus DPC 4571 (Prokaryotes > Bacteria > Bacilli > Lactobacillus)
Genes are placed on KEGG's reference pathway by orthology. The organism may not use every step.
Class: Metabolism > Amino acid metabolism

Reactions
* 5-Oxopentanoate <=> Glutarate. 5-Oxopentanoate + NAD+ + H2O <=> Glutarate + NADH + H+ (R02401, EC 1.2.1.20). Catalysed by succinate-semialdehyde dehydrogenase / glutarate-semialdehyde dehydrogenase: lhv_1739.
* Acetoacetyl-CoA => Acetyl-CoA. 2 Acetyl-CoA <=> CoA + Acetoacetyl-CoA (R00238, EC 2.3.1.9). Catalysed by acetyl-CoA C-acetyltransferase: lhv_0661.
